Lactobacillus crispatus strain UMNLC20 (Tjmoutinho/Lactobacillus): Fatty acid elongation
Organism: Lactobacillus crispatus
6 reactions and 1 gene.
The model file names no subsystems; reactions are grouped by the subsystem or pathway that their identifiers have in BiGG, VMH, KEGG or MetaCyc, so a group may be only a fragment of its pathway.

- Acetyl-CoA + Hexanoyl-CoA <-> CoA + 3-Oxooctanoyl-CoA in the cytosol. Hexanoyl-CoA:acetyl-CoA C-acyltransferase (EC 2.3.1.16), encoded by 47770__SBML_DOTTSBML_DOT__peg_._708.
- Acetyl-CoA + Octanoyl-CoA <-> CoA + 3-Oxodecanoyl-CoA in the cytosol. Octanoyl-CoA:acetyl-CoA C-acyltransferase (EC 2.3.1.16), encoded by 47770__SBML_DOTTSBML_DOT__peg_._708.
- Acetyl-CoA + Myristoyl-CoA <-> CoA + 3-Oxopalmitoyl-CoA in the cytosol. myristoyl-CoA:acetylCoA C-myristoyltransferase (EC 2.3.1.155, 2.3.1.16), encoded by 47770__SBML_DOTTSBML_DOT__peg_._708.
- Acetyl-CoA + Decanoyl-CoA <-> CoA + 3-Oxododecanoyl-CoA in the cytosol. Decanoyl-CoA:acetyl-CoA C-acyltransferase (EC 2.3.1.16), encoded by 47770__SBML_DOTTSBML_DOT__peg_._708.
- Acetyl-CoA + Butyryl-CoA <-> CoA + 3-Oxohexanoyl-CoA in the cytosol. butanoyl-CoA:acetyl-CoA C-butanoyltransferase (EC 2.3.1.16, 2.3.1.9), encoded by 47770__SBML_DOTTSBML_DOT__peg_._708 or 47770__SBML_DOTTSBML_DOT__peg_._708.
- Acetyl-CoA + Lauroyl-CoA <-> CoA + 3-Oxotetradecanoyl-CoA in the cytosol. Lauroyl-CoA:acetyl-CoA C-acyltransferase (EC 2.3.1.16), encoded by 47770__SBML_DOTTSBML_DOT__peg_._708.